AGORA2 Bifidobacterium breve MCC 1604: Histidine metabolism
Organism: Bifidobacterium breve MCC 1604
10 reactions and 10 genes.

1. ATP phosphoribosyltransferase (ATPPRT), EC 2.4.2.17
   ATP + 5-Phospho-alpha-D-ribose 1-diphosphate → Diphosphate + 1-(5-Phosphoribosyl)-ATP  (cytosol)
   Genes: BBM1604_RS01845
   MetaNetX MNXR68424

2. phosphoribosyl-ATP pyrophosphatase (PRATPP), EC 3.6.1.31
   Water + 1-(5-Phosphoribosyl)-ATP → proton + Diphosphate + 1-(5-Phosphoribosyl)-AMP  (cytosol)
   Genes: BBM1604_RS02090 and BBM1604_RS01850
   MetaNetX MNXR4426

3. phosphoribosyl-AMP cyclohydrolase (PRAMPC), EC 3.5.4.19
   Water + 1-(5-Phosphoribosyl)-AMP → 1-(5-Phosphoribosyl)-5-[(5-phosphoribosylamino)methylideneamino]imidazole-4-carboxamide  (cytosol)
   Genes: BBM1604_RS02090 and BBM1604_RS01850
   MetaNetX MNXR4424

4. 1-(5-phosphoribosyl)-5-[(5-phosphoribosylamino)methylideneamino)imidazole-4-carboxamide isomerase (PRMICI), EC 5.3.1.16
   1-(5-Phosphoribosyl)-5-[(5-phosphoribosylamino)methylideneamino]imidazole-4-carboxamide ⇌ 5-[(5-phospho-1-deoxyribulos-1-ylamino)methylideneamino]-1-(5-phosphoribosyl)imidazole-4-carboxamide  (cytosol)
   Genes: BBM1604_RS03020
   MetaNetX MNXR4439

5. Imidazole-glycerol-3-phosphate synthase (IG3PS), EC 2.4.2.-
   L-glutamine + 5-[(5-phospho-1-deoxyribulos-1-ylamino)methylideneamino]-1-(5-phosphoribosyl)imidazole-4-carboxamide → 5-Amino-1-(5-Phospho-D-ribosyl)imidazole-4-carboxamide + D-erythro-1-(Imidazol-4-yl)glycerol 3-phosphate + L-glutamate + proton  (cytosol)
   Genes: BBM1604_RS03025 and BBM1604_RS02095
   MetaNetX MNXR31741

6. imidazoleglycerol-phosphate dehydratase (IGPDH), EC 4.2.1.19
   D-erythro-1-(Imidazol-4-yl)glycerol 3-phosphate → Water + 3-(Imidazol-4-yl)-2-oxopropyl phosphate  (cytosol)
   Genes: BBM1604_RS03035
   MetaNetX MNXR3090

7. Histidinol-phosphate aminotransferase (EC 2.6.1.9) (HSTPTr)
   2-Oxoglutarate + L-Histidinol phosphate ⇌ L-glutamate + 3-(Imidazol-4-yl)-2-oxopropyl phosphate  (cytosol)
   Genes: unknown gene and BBM1604_RS03040
   MetaNetX MNXR31722

8. L-histidinol:NAD+ oxidoreductase (HISTDOX)
   L-Histidinol + Nicotinamide adenine dinucleotide ⇌ proton + L-Histidinal + Nicotinamide adenine dinucleotide - reduced  (cytosol)
   Genes: BBM1604_RS03045
   MetaNetX MNXR58251

9. L-histidinal:NAD+ oxidoreductase (HISTLOX)
   Water + L-Histidinal + Nicotinamide adenine dinucleotide → 2 proton + L-histidine + Nicotinamide adenine dinucleotide - reduced  (cytosol)
   Genes: BBM1604_RS03045
   MetaNetX MNXR59227

10. Imidazole Acetaldeyde Dehydrogenase (IMACTD), EC 1.2.1.3
   Water + imidazole-4-acetaldehyde + Nicotinamide adenine dinucleotide → 2 proton + imidazol-4-ylacetate + Nicotinamide adenine dinucleotide - reduced  (cytosol)
   Genes: BBM1604_RS06345
   Rhea 31062; KEGG R04065; MetaNetX MNXR95745